Path2Models BMID000000141223: Arachidonic acid metabolism
Organism: Xenorhabdus nematophila (strain ATCC 19061 / DSM 3370 / LMG 1036 / NCIB 9965 / AN6)
1 reaction and 2 genes.
The model assigns no subsystems; reactions are grouped by the KEGG pathway of their KEGG reaction, so a group may be only a fragment of its pathway. Arrows are two-way because the pipeline did not curate directions.

- H(+) + an L-amino acid + leukotriene C4 <-> 5-L-glutamyl amino acid + leukotriene D4 in the intracellular. (5-Glutamyl)-peptide:amino-acid 5-glutamyltransferase (EC 2.3.2.2), encoded by ggt or MetaCyc_GHY4_759_MONOMER.